Pathway: Metabolic pathways - Paracoccus fistulariae (part 4 of 6)
KEGG pathway pfis01100
Organism: Paracoccus fistulariae (Prokaryotes > Bacteria > Alphaproteobacteria > Paracoccus)
Projected from a reference pathway through KEGG orthologs, so not all of it need apply to this organism.
Only part of this genome's gene assignments is listed here.

[Further reactions]
- Cobalt-dihydro-precorrin 6 <=> Cobalt-precorrin 7. Cobalt-dihydro-precorrin 6 + S-Adenosyl-L-methionine <=> Cobalt-precorrin 7 + S-Adenosyl-L-homocysteine + CO2 (R07774, EC 2.1.1.196). Catalysed by precorrin-6B C5,15-methyltransferase / cobalt-precorrin-6B C5,C15-methyltransferase: cbiE.
- Cobalt-precorrin 7 <=> Cobalt-precorrin 8. Cobalt-precorrin 7 + S-Adenosyl-L-methionine <=> Cobalt-precorrin 8 + S-Adenosyl-L-homocysteine (R07775, EC 2.1.1.289). Catalysed by precorrin-6B C5,15-methyltransferase / cobalt-precorrin-6B C5,C15-methyltransferase: cbiE.
- Glutaryl-CoA <=> Crotonoyl-CoA. Glutaryl-CoA + Electron-transferring flavoprotein <=> Crotonoyl-CoA + Reduced electron-transferring flavoprotein + CO2 (R02488, EC 1.3.8.6). Catalysed by glutaryl-CoA dehydrogenase: JHX87_14930.
- 2-Phosphoglycolate <=> Glycolate. 2-Phosphoglycolate + H2O <=> Glycolate + Orthophosphate (R01334, EC 3.1.3.18). Catalysed by phosphoglycolate phosphatase: gph (JHX87_03530), JHX87_04185, JHX87_15635.
- Glycolate + Oxygen <=> Glyoxylate + Hydrogen peroxide (R00475, EC 1.1.3.15). Catalysed by glycolate dehydrogenase FAD-linked subunit: JHX87_18310; glycolate dehydrogenase FAD-binding subunit: JHX87_18315; glycolate dehydrogenase iron-sulfur subunit: glcF (JHX87_18320).
- Glyoxylate + L-Glutamate <=> 2-Oxoglutarate + Glycine. Glycine + 2-Oxoglutarate <=> Glyoxylate + L-Glutamate (R00372, EC 2.6.1.44). Catalysed by alanine-glyoxylate transaminase / serine-glyoxylate transaminase / serine-pyruvate transaminase: JHX87_04035, JHX87_09555.
- Glyoxylate <=> Glycine. L-Alanine + Glyoxylate <=> Pyruvate + Glycine (R00369, EC 2.6.1.44). Catalysed by alanine-glyoxylate transaminase / serine-glyoxylate transaminase / serine-pyruvate transaminase: JHX87_04035, JHX87_09555.
- Hydroxypyruvate <=> D-Glycerate. D-Glycerate + NADP+ <=> Hydroxypyruvate + NADPH + H+ (R01392, EC 1.1.1.79, 1.1.1.81). Catalysed by glyoxylate/hydroxypyruvate reductase: JHX87_14785.
- Malonyl-[acp] methyl ester <=> 3-Ketoglutaryl-[acp] methyl ester. Malonyl-[acp] methyl ester + Malonyl-[acyl-carrier protein] <=> 3-Ketoglutaryl-[acp] methyl ester + CO2 + Acyl-carrier protein (R10115, EC 2.3.1.179, 2.3.1.41). Catalysed by 3-oxoacyl-[acyl-carrier-protein] synthase I: fabB; 3-oxoacyl-[acyl-carrier-protein] synthase II: fabF.
- 3-Hydroxyglutaryl-[acp] methyl ester <=> Enoylglutaryl-[acp] methyl ester. 3-Hydroxyglutaryl-[acp] methyl ester <=> Enoylglutaryl-[acp] methyl ester + H2O (R10117, EC 4.2.1.59). Catalysed by 3-hydroxyacyl-[acyl-carrier-protein] dehydratase: fabZ.
- Glutaryl-[acp] methyl ester <=> 3-Ketopimeloyl-[acp] methyl ester. Glutaryl-[acp] methyl ester + Malonyl-[acyl-carrier protein] <=> 3-Ketopimeloyl-[acp] methyl ester + CO2 + Acyl-carrier protein (R10119, EC 2.3.1.179, 2.3.1.41). Catalysed by 3-oxoacyl-[acyl-carrier-protein] synthase I: fabB; 3-oxoacyl-[acyl-carrier-protein] synthase II: fabF.
- 3-Hydroxypimeloyl-[acp] methyl ester <=> Enoylpimeloyl-[acp] methyl ester. 3-Hydroxypimeloyl-[acp] methyl ester <=> Enoylpimeloyl-[acp] methyl ester + H2O (R10121, EC 4.2.1.59). Catalysed by 3-hydroxyacyl-[acyl-carrier-protein] dehydratase: fabZ.
- GTP <=> 2,5-Diamino-6-(5-phospho-D-ribosylamino)pyrimidin-4(3H)-one. GTP + 4 H2O <=> Formate + 2,5-Diamino-6-(5-phospho-D-ribosylamino)pyrimidin-4(3H)-one + 2 Orthophosphate (R00425, EC 3.5.4.25). Catalysed by GTP cyclohydrolase II: ribA (JHX87_11495).
- 2,5-Diamino-6-(5-phospho-D-ribosylamino)pyrimidin-4(3H)-one <=> 5-Amino-6-(5'-phosphoribosylamino)uracil. 2,5-Diamino-6-(5-phospho-D-ribosylamino)pyrimidin-4(3H)-one + H2O <=> 5-Amino-6-(5'-phosphoribosylamino)uracil + Ammonia (R03459, EC 3.5.4.26). Catalysed by diaminohydroxyphosphoribosylaminopyrimidine deaminase / 5-amino-6-(5-phosphoribosylamino)uracil reductase: ribD (JHX87_03380).
- 5-Amino-6-(5'-phosphoribosylamino)uracil <=> 5-Amino-6-(5'-phospho-D-ribitylamino)uracil. 5-Amino-6-(5'-phospho-D-ribitylamino)uracil + NADP+ <=> 5-Amino-6-(5'-phosphoribosylamino)uracil + NADPH + H+ (R03458, EC 1.1.1.193). Catalysed by diaminohydroxyphosphoribosylaminopyrimidine deaminase / 5-amino-6-(5-phosphoribosylamino)uracil reductase: ribD.
- Riboflavin <=> FMN. ATP + Riboflavin <=> ADP + FMN (R00549, EC 2.7.1.26). Catalysed by riboflavin kinase / FMN adenylyltransferase: JHX87_01710, JHX87_04710.
- FMN <=> FAD. ATP + FMN <=> Diphosphate + FAD (R00161, EC 2.7.7.2). Catalysed by riboflavin kinase / FMN adenylyltransferase: JHX87_01710, JHX87_04710.
- Aminoimidazole ribotide <=> 4-Amino-2-methyl-5-(phosphooxymethyl)pyrimidine. Aminoimidazole ribotide + S-Adenosyl-L-methionine <=> 4-Amino-2-methyl-5-(phosphooxymethyl)pyrimidine + 5'-Deoxyadenosine + L-Methionine + Formate + CO (R03472, EC 4.1.99.17). Catalysed by phosphomethylpyrimidine synthase: thiC (JHX87_11840).
- 4-Amino-2-methyl-5-(phosphooxymethyl)pyrimidine <=> 4-Amino-5-hydroxymethyl-2-methylpyrimidine diphosphate. ATP + 4-Amino-2-methyl-5-(phosphooxymethyl)pyrimidine <=> ADP + 4-Amino-5-hydroxymethyl-2-methylpyrimidine diphosphate (R04509, EC 2.7.4.7). Catalysed by hydroxymethylpyrimidine/phosphomethylpyrimidine kinase: thiD (JHX87_06050).
- Demethylmenaquinol <=> Menaquinol. Demethylmenaquinol + S-Adenosyl-L-methionine <=> Menaquinol + S-Adenosyl-L-homocysteine (R09736, EC 2.1.1.163). Catalysed by demethylmenaquinone methyltransferase / 2-methoxy-6-polyprenyl-1,4-benzoquinol methylase: ubiE (JHX87_12525).
- 2-Polyprenyl-6-hydroxyphenol <=> 2-Polyprenyl-6-methoxyphenol. 2-Polyprenyl-6-hydroxyphenol + S-Adenosyl-L-methionine <=> 2-Polyprenyl-6-methoxyphenol + S-Adenosyl-L-homocysteine (R08769, EC 2.1.1.222). Catalysed by 2-polyprenyl-6-hydroxyphenyl methylase / 3-demethylubiquinone-9 3-methyltransferase: ubiG (JHX87_14435).
- 2-Polyprenyl-6-methoxyphenol <=> 2-Methoxy-6-all-trans-polyprenyl-1,4-benzoquinol. 2-Polyprenyl-6-methoxyphenol + Oxygen <=> 2-Methoxy-6-all-trans-polyprenyl-1,4-benzoquinol + H2O (R12658, EC 1.14.13.-). Catalysed by 2-octaprenyl-6-methoxyphenol hydroxylase: JHX87_12395.
- 2-Methoxy-6-all-trans-polyprenyl-1,4-benzoquinol <=> 5-Methoxy-2-methyl-3-(all-trans-polyprenyl)benzene-1,4-diol. S-Adenosyl-L-methionine + 2-Methoxy-6-all-trans-polyprenyl-1,4-benzoquinol <=> S-Adenosyl-L-homocysteine + 5-Methoxy-2-methyl-3-(all-trans-polyprenyl)benzene-1,4-diol (R09737, EC 2.1.1.201). Catalysed by demethylmenaquinone methyltransferase / 2-methoxy-6-polyprenyl-1,4-benzoquinol methylase: ubiE.
- 3-Demethylubiquinol <=> Ubiquinol. S-Adenosyl-L-methionine + 3-Demethylubiquinol <=> S-Adenosyl-L-homocysteine + Ubiquinol (R12657, EC 2.1.1.64). Catalysed by 2-polyprenyl-6-hydroxyphenyl methylase / 3-demethylubiquinone-9 3-methyltransferase: ubiG.
- meso-2,6-Diaminoheptanedioate <=> L-Lysine. meso-2,6-Diaminoheptanedioate <=> L-Lysine + CO2 (R00451, EC 4.1.1.20). Catalysed by diaminopimelate decarboxylase: lysA (JHX87_14305).
- UDP-glucose <=> UDP-glucuronate. UDP-glucose + H2O + 2 NAD+ <=> UDP-glucuronate + 2 NADH + 2 H+ (R00286, EC 1.1.1.22). Catalysed by UDPglucose 6-dehydrogenase: JHX87_05685.
- D-Xylulose <=> D-Xylulose 5-phosphate. ATP + D-Xylulose <=> ADP + D-Xylulose 5-phosphate (R01639, EC 2.7.1.17). Catalysed by xylulokinase: xylB (JHX87_07620).
- 2,3,4,5-Tetrahydrodipicolinate <=> N-Succinyl-2-L-amino-6-oxoheptanedioate. Succinyl-CoA + 2,3,4,5-Tetrahydrodipicolinate + H2O <=> CoA + N-Succinyl-2-L-amino-6-oxoheptanedioate (R04365, EC 2.3.1.117). Catalysed by 2,3,4,5-tetrahydropyridine-2,6-dicarboxylate N-succinyltransferase: dapD (JHX87_11690).
- N-Succinyl-2-L-amino-6-oxoheptanedioate <=> N-Succinyl-LL-2,6-diaminoheptanedioate. N-Succinyl-LL-2,6-diaminoheptanedioate + 2-Oxoglutarate <=> N-Succinyl-2-L-amino-6-oxoheptanedioate + L-Glutamate (R04475, EC 2.6.1.17). Catalysed by acetylornithine/N-succinyldiaminopimelate aminotransferase: JHX87_15185.
- N-Succinyl-LL-2,6-diaminoheptanedioate <=> LL-2,6-Diaminoheptanedioate. N-Succinyl-LL-2,6-diaminoheptanedioate + H2O <=> Succinate + LL-2,6-Diaminoheptanedioate (R02734, EC 3.5.1.18). Catalysed by succinyl-diaminopimelate desuccinylase: dapE (JHX87_14210), JHX87_15020.
- L-Homocysteine <=> L-Methionine. 5-Methyltetrahydrofolate + L-Homocysteine <=> Tetrahydrofolate + L-Methionine (R00946, EC 2.1.1.13). Catalysed by 5-methyltetrahydrofolate--homocysteine methyltransferase: metH (JHX87_03965).
- trans-Cinnamate <=> cis-3-(3-Carboxyethenyl)-3,5-cyclohexadiene-1,2-diol. trans-Cinnamate + Oxygen + NADH + H+ <=> cis-3-(3-Carboxyethenyl)-3,5-cyclohexadiene-1,2-diol + NAD+ (R06783, EC 1.14.12.19). Catalysed by 3-phenylpropionate/trans-cinnamate dioxygenase ferredoxin reductase component: JHX87_09570.
- 5-Carboxy-2-pentenoyl-CoA <=> (3S)-3-Hydroxyadipyl-CoA. 5-Carboxy-2-pentenoyl-CoA + H2O <=> (3S)-3-Hydroxyadipyl-CoA (R06942, EC 4.2.1.17). Catalysed by 3-hydroxyacyl-CoA dehydrogenase / enoyl-CoA hydratase / 3-hydroxybutyryl-CoA epimerase: JHX87_04835.
- (3S)-3-Hydroxyadipyl-CoA <=> 3-Oxoadipyl-CoA. (3S)-3-Hydroxyadipyl-CoA + NAD+ <=> 3-Oxoadipyl-CoA + NADH + H+ (R06941, EC 1.1.1.35). Catalysed by 3-hydroxyacyl-CoA dehydrogenase / enoyl-CoA hydratase / 3-hydroxybutyryl-CoA epimerase: JHX87_04835.
- L-Tryptophan <=> L-Formylkynurenine. L-Tryptophan + Oxygen <=> L-Formylkynurenine (R00678, EC 1.13.11.11). Catalysed by tryptophan 2,3-dioxygenase: kynA (JHX87_16320).
- 3-Hydroxy-L-kynurenine <=> 3-Hydroxyanthranilate. 3-Hydroxy-L-kynurenine + H2O <=> 3-Hydroxyanthranilate + L-Alanine (R02668, EC 3.7.1.3). Catalysed by kynureninase: kynU (JHX87_09335).
- (Z)-But-2-ene-1,2,3-tricarboxylate <=> (2S,3R)-3-Hydroxybutane-1,2,3-tricarboxylate. (2S,3R)-3-Hydroxybutane-1,2,3-tricarboxylate <=> (Z)-But-2-ene-1,2,3-tricarboxylate + H2O (R04425, EC 4.2.1.99). Catalysed by aconitate hydratase A / 2-methylisocitrate dehydratase: acnA.
- [Dihydrolipoyllysine-residue (2-methylpropanoyl)transferase] S-(3-methylbutanoyl)dihydrolipoyllysine <=> 3-Methylbutanoyl-CoA + Enzyme N6-(dihydrolipoyl)lysine. 3-Methylbutanoyl-CoA + Enzyme N6-(dihydrolipoyl)lysine <=> CoA + [Dihydrolipoyllysine-residue (2-methylpropanoyl)transferase] S-(3-methylbutanoyl)dihydrolipoyllysine (R04097, EC 2.3.1.168). Catalysed by 2-oxoisovalerate dehydrogenase E2 component (dihydrolipoyl transacylase): JHX87_06545.
- 4-(Cytidine 5'-diphospho)-2-C-methyl-D-erythritol <=> 2-Phospho-4-(cytidine 5'-diphospho)-2-C-methyl-D-erythritol. 4-(Cytidine 5'-diphospho)-2-C-methyl-D-erythritol + ATP <=> 2-Phospho-4-(cytidine 5'-diphospho)-2-C-methyl-D-erythritol + ADP (R05634, EC 2.7.1.148). Catalysed by 4-diphosphocytidyl-2-C-methyl-D-erythritol kinase: JHX87_14140.
- 2-C-Methyl-D-erythritol 2,4-cyclodiphosphate <=> 1-Hydroxy-2-methyl-2-butenyl 4-diphosphate. 2-C-Methyl-D-erythritol 2,4-cyclodiphosphate + 2 Reduced ferredoxin <=> 1-Hydroxy-2-methyl-2-butenyl 4-diphosphate + H2O + 2 Oxidized ferredoxin (R08689, EC 1.17.7.1). Catalysed by (E)-4-hydroxy-3-methylbut-2-enyl-diphosphate synthase: ispG (JHX87_17190).
- 2-C-Methyl-D-erythritol 2,4-cyclodiphosphate <=> 1-Hydroxy-2-methyl-2-butenyl 4-diphosphate. 1-Hydroxy-2-methyl-2-butenyl 4-diphosphate + H2O + Oxidized flavodoxin <=> 2-C-Methyl-D-erythritol 2,4-cyclodiphosphate + Reduced flavodoxin (R10859, EC 1.17.7.3). Catalysed by (E)-4-hydroxy-3-methylbut-2-enyl-diphosphate synthase: ispG.
- 1-Hydroxy-2-methyl-2-butenyl 4-diphosphate <=> Isopentenyl diphosphate. 1-Hydroxy-2-methyl-2-butenyl 4-diphosphate + 2 Reduced ferredoxin + 2 H+ <=> Isopentenyl diphosphate + 2 Oxidized ferredoxin + H2O (R05884, EC 1.17.7.4). Catalysed by 4-hydroxy-3-methylbut-2-en-1-yl diphosphate reductase: ispH (JHX87_14840).
- Oxaloacetate <=> L-Aspartate. L-Aspartate + 2-Oxoglutarate <=> Oxaloacetate + L-Glutamate (R00355, EC 2.6.1.1). Catalysed by aspartate aminotransferase: JHX87_13495.
- Indoleglycerol phosphate <=> Indole. Indoleglycerol phosphate <=> Indole + D-Glyceraldehyde 3-phosphate (R02340, EC 4.2.1.20). Catalysed by tryptophan synthase alpha chain: JHX87_02055; tryptophan synthase beta chain: trpB.
- 3-Methyl-2-oxobutanoic acid <=> 2-Dehydropantoate. 5,10-Methylenetetrahydrofolate + 3-Methyl-2-oxobutanoic acid + H2O <=> Tetrahydrofolate + 2-Dehydropantoate (R01226, EC 2.1.2.11). Catalysed by 3-methyl-2-oxobutanoate hydroxymethyltransferase: panB (JHX87_06130).
- Acetate <=> Acetyl-CoA. ATP + Acetate + CoA <=> AMP + Diphosphate + Acetyl-CoA (R00235, EC 6.2.1.1). Catalysed by acetyl-CoA synthetase: acs (JHX87_01845).
- 5,10-Methylenetetrahydrofolate <=> 5-Methyltetrahydrofolate. 5-Methyltetrahydrofolate + NAD+ <=> 5,10-Methylenetetrahydrofolate + NADH + H+ (R07168, EC 1.5.1.54). Catalysed by methylenetetrahydrofolate reductase (NADH): metF (JHX87_10555).
- 2-Oxo-3-hydroxy-4-phosphobutanoate <=> O-Phospho-4-hydroxy-L-threonine. O-Phospho-4-hydroxy-L-threonine + 2-Oxoglutarate <=> 2-Oxo-3-hydroxy-4-phosphobutanoate + L-Glutamate (R05085, EC 2.6.1.52). Catalysed by phosphoserine aminotransferase: JHX87_11730.
- Pyridoxine phosphate <=> Pyridoxal phosphate. Pyridoxine phosphate + Oxygen <=> Hydrogen peroxide + Pyridoxal phosphate (R00278, EC 1.4.3.5). Catalysed by pyridoxamine 5'-phosphate oxidase: pdxH (JHX87_01005).
- 2-Dehydro-3-deoxy-6-phospho-D-gluconate <=> D-Glyceraldehyde 3-phosphate + Pyruvate (R05605, EC 4.1.2.14). Catalysed by 2-dehydro-3-deoxyphosphogluconate aldolase / (4S)-4-hydroxy-2-oxoglutarate aldolase: eda (JHX87_04475).
- Thiamin monophosphate <=> Thiamine. Thiamin monophosphate + H2O <=> Thiamine + Orthophosphate (R02135, EC 3.1.3.1). Catalysed by alkaline phosphatase: JHX87_05835.
- Thiamine <=> Thiamin diphosphate. ATP + Thiamine <=> AMP + Thiamin diphosphate (R00619, EC 2.7.6.2). Catalysed by thiamine pyrophosphokinase: JHX87_17185.
- 2-trans,6-trans-Farnesal <=> Farnesoic acid. 2-trans,6-trans-Farnesal + NAD+ + H2O <=> Farnesoic acid + NADH + H+ (R08146, EC 1.2.1.3). Catalysed by aldehyde dehydrogenase (NAD+): JHX87_02985, JHX87_13230, JHX87_15040.
- N-Carbamoyl-L-aspartate <=> (S)-Dihydroorotate. (S)-Dihydroorotate + H2O <=> N-Carbamoyl-L-aspartate (R01993, EC 3.5.2.3). Catalysed by dihydroorotase: pyrC (JHX87_10660), pyrC (JHX87_17515).
- Orotidine 5'-phosphate <=> UMP. Orotidine 5'-phosphate <=> UMP + CO2 (R00965, EC 4.1.1.23). Catalysed by orotidine-5'-phosphate decarboxylase: pyrF (JHX87_13125).
- (S)-Malate <=> Glyoxylate. (S)-Malate + CoA <=> Acetyl-CoA + H2O + Glyoxylate (R00472, EC 2.3.3.9). Catalysed by malate synthase: JHX87_10955.
- Dethiobiotin <=> Biotin. Dethiobiotin + Sulfur donor + 2 S-Adenosyl-L-methionine + 2 e- + 2 H+ <=> Biotin + 2 L-Methionine + 2 5'-Deoxyadenosine (R01078, EC 2.8.1.6). Catalysed by biotin synthase: bioB (JHX87_07365).
- 5-Hydroxyisourate <=> 5-Hydroxy-2-oxo-4-ureido-2,5-dihydro-1H-imidazole-5-carboxylate. 5-Hydroxyisourate + H2O <=> 5-Hydroxy-2-oxo-4-ureido-2,5-dihydro-1H-imidazole-5-carboxylate (R06601, EC 3.5.2.17). Catalysed by 5-hydroxyisourate hydrolase: uraH (JHX87_04005), uraH (JHX87_12470).
- (S)-Allantoin <=> Allantoate. (S)-Allantoin + H2O <=> Allantoate (R02425, EC 3.5.2.5). Catalysed by allantoinase: puuE (JHX87_04050).
- Starch <=> Maltodextrin. Starch + n H2O <=> (n+1) Maltodextrin (R11261, EC 3.2.1.68). Catalysed by isoamylase: glgX (JHX87_16565).
- 7,8-Dihydroneopterin 3'-triphosphate <=> 6-Pyruvoyltetrahydropterin. 7,8-Dihydroneopterin 3'-triphosphate <=> 6-Pyruvoyltetrahydropterin + Triphosphate (R04286, EC 4.2.3.12). Catalysed by 6-pyruvoyltetrahydropterin/6-carboxytetrahydropterin synthase: JHX87_04355.
- L-Serine <=> O-Acetyl-L-serine. L-Serine + Acetyl-CoA <=> O-Acetyl-L-serine + CoA (R00586, EC 2.3.1.30). Catalysed by serine O-acetyltransferase: cysE (JHX87_01475), JHX87_02960.
- Very-long-chain acyl-CoA <=> Very-long-chain alpha-carboxyacyl-CoA. ATP + Very-long-chain acyl-CoA + HCO3- <=> ADP + Orthophosphate + Very-long-chain alpha-carboxyacyl-CoA (R13256, EC 6.4.1.-). Catalysed by acetyl-CoA/propionyl-CoA/long-chain acyl-CoA carboxylase, biotin carboxylase, biotin carboxyl carrier protein: JHX87_09650.
- (2R)-3-Sulfolactate <=> 3-Sulfopyruvate. (2R)-3-Sulfolactate + NAD+ <=> 3-Sulfopyruvate + NADH + H+ (R07136, EC 1.1.1.37). Catalysed by malate dehydrogenase: mdh.
- L-Arginine <=> L-Ornithine + Urea. L-Arginine + H2O <=> L-Ornithine + Urea (R00551, EC 3.5.3.1). Catalysed by arginase: rocF (JHX87_15135).
- Propanoyl-CoA <=> Propenoyl-CoA. Electron-transferring flavoprotein + Propanoyl-CoA <=> Reduced electron-transferring flavoprotein + Propenoyl-CoA (R04432, EC 1.3.8.1). Catalysed by butyryl-CoA dehydrogenase: JHX87_06505.
- 3-Oxopropanoate <=> Acetyl-CoA. 3-Oxopropanoate + CoA + NAD+ <=> Acetyl-CoA + CO2 + NADH + H+ (R00705, EC 1.2.1.18, 1.2.1.27). Catalysed by malonate-semialdehyde dehydrogenase (acetylating) / methylmalonate-semialdehyde dehydrogenase: JHX87_17455.
- 3-Oxopropanoate <=> Acetyl-CoA. 3-Oxopropanoate + CoA + NADP+ <=> Acetyl-CoA + CO2 + NADPH + H+ (R00706, EC 1.2.1.18). Catalysed by malonate-semialdehyde dehydrogenase (acetylating) / methylmalonate-semialdehyde dehydrogenase: JHX87_17455.
- 2-Hydroxy-5-carboxymethylmuconate semialdehyde <=> 5-Carboxymethyl-2-hydroxymuconate. 2-Hydroxy-5-carboxymethylmuconate semialdehyde + NAD+ + H2O <=> 5-Carboxymethyl-2-hydroxymuconate + NADH + H+ (R04418, EC 1.2.1.60). Catalysed by 5-carboxymethyl-2-hydroxymuconic-semialdehyde dehydrogenase: hpaE (JHX87_13945).
- Acetoacetate <=> (R)-3-Hydroxybutanoate. (R)-3-Hydroxybutanoate + NAD+ <=> Acetoacetate + NADH + H+ (R01361, EC 1.1.1.30). Catalysed by 3-hydroxybutyrate dehydrogenase: JHX87_06240.
- GTP <=> (8S)-3',8-Cyclo-7,8-dihydroguanosine 5'-triphosphate. GTP + S-Adenosyl-L-methionine + Reduced acceptor <=> (8S)-3',8-Cyclo-7,8-dihydroguanosine 5'-triphosphate + 5'-Deoxyadenosine + L-Methionine + Acceptor (R09394, EC 4.1.99.22). Catalysed by GTP 3',8-cyclase: moaA (JHX87_17200).
- (8S)-3',8-Cyclo-7,8-dihydroguanosine 5'-triphosphate <=> Precursor Z. (8S)-3',8-Cyclo-7,8-dihydroguanosine 5'-triphosphate + H2O <=> Precursor Z + Diphosphate (R11372, EC 4.6.1.17). Catalysed by cyclic pyranopterin monophosphate synthase: moaC (JHX87_00875).
- Molybdopterin <=> Adenylated molybdopterin. ATP + Molybdopterin <=> Diphosphate + Adenylated molybdopterin (R09726, EC 2.7.7.75). Catalysed by molybdopterin adenylyltransferase: mog (JHX87_09620).
- 3-Aminopropanal <=> beta-Alanine. 3-Aminopropanal + NAD+ + H2O <=> beta-Alanine + NADH + H+ (R00904, EC 1.2.1.3). Catalysed by aldehyde dehydrogenase (NAD+): JHX87_02985, JHX87_13230, JHX87_15040.
- S-Adenosyl-L-methionine <=> S-Adenosyl-L-homocysteine. S-Adenosyl-L-methionine + DNA cytosine <=> S-Adenosyl-L-homocysteine + 5-Methylcytosine in DNA (R04858, EC 2.1.1.37). Catalysed by DNA (cytosine-5)-methyltransferase 1: JHX87_08340.
- ADP <=> ATP. ATP + NDP <=> ADP + Nucleoside triphosphate (R00331, EC 2.7.4.6). Catalysed by nucleoside-diphosphate kinase: ndk.
- Agmatine <=> Putrescine. Agmatine + H2O <=> Putrescine + Urea (R01157, EC 3.5.3.11). Catalysed by agmatinase: speB (JHX87_09995).
- gamma-L-Glutamylputrescine <=> gamma-Glutamyl-gamma-aminobutyraldehyde. gamma-L-Glutamylputrescine + H2O + Oxygen <=> gamma-Glutamyl-gamma-aminobutyraldehyde + Ammonia + Hydrogen peroxide (R07415, EC 1.4.3.-). Catalysed by gamma-glutamylputrescine oxidase: JHX87_05895.
- D-Galactose <=> alpha-D-Galactose (R10619, EC 5.1.3.3). Catalysed by aldose 1-epimerase: JHX87_06700.
- 2-Oxo-2,3-dihydrofuran-5-acetate <=> 3-Oxoadipate. 2-Oxo-2,3-dihydrofuran-5-acetate + H2O <=> 3-Oxoadipate (R02991, EC 3.1.1.24). Catalysed by 3-oxoadipate enol-lactonase: pcaD (JHX87_03870).
- Hydroxyproline <=> cis-4-Hydroxy-D-proline (R03296, EC 5.1.1.8). Catalysed by 4-hydroxyproline epimerase: JHX87_03025.
- 2,5-Dioxopentanoate <=> 2-Oxoglutarate. 2,5-Dioxopentanoate + NADP+ + H2O <=> 2-Oxoglutarate + NADPH + H+ (R00264, EC 1.2.1.3). Catalysed by aldehyde dehydrogenase (NAD+): JHX87_02985, JHX87_13230, JHX87_15040.
- 4-Amino-5-hydroxymethyl-2-methylpyrimidine <=> 4-Amino-2-methyl-5-(phosphooxymethyl)pyrimidine. ATP + 4-Amino-5-hydroxymethyl-2-methylpyrimidine <=> ADP + 4-Amino-2-methyl-5-(phosphooxymethyl)pyrimidine (R03471, EC 2.7.1.49). Catalysed by hydroxymethylpyrimidine/phosphomethylpyrimidine kinase: thiD.
- 3-(Methylthio)propanoyl-CoA <=> 3-(Methylthio)acryloyl-CoA. 3-(Methylthio)propanoyl-CoA + Acceptor <=> 3-(Methylthio)acryloyl-CoA + Reduced acceptor (R11130, EC 1.3.99.41). Catalysed by 3-(methylsulfanyl)propanoyl-CoA dehydrogenase: JHX87_14080.
- Phenylpyruvate <=> L-Phenylalanine. L-Phenylalanine + 2-Oxoglutarate <=> Phenylpyruvate + L-Glutamate (R00694, EC 2.6.1.1). Catalysed by aspartate aminotransferase: JHX87_13495.
- Prephenate <=> 3-(4-Hydroxyphenyl)pyruvate. Prephenate + NAD+ <=> 3-(4-Hydroxyphenyl)pyruvate + CO2 + NADH + H+ (R01728, EC 1.3.1.12). Catalysed by cyclohexadieny/prephenate dehydrogenase: JHX87_17565.
- L-Arogenate <=> L-Tyrosine. L-Arogenate + NAD+ <=> L-Tyrosine + CO2 + NADH + H+ (R00732, EC 1.3.1.43). Catalysed by cyclohexadieny/prephenate dehydrogenase: JHX87_17565.
- alpha-D-Glucose 6-phosphate <=> D-Glucose 1-phosphate. D-Glucose 1-phosphate <=> alpha-D-Glucose 6-phosphate (R00959, EC 5.4.2.2). Catalysed by phosphoglucomutase: JHX87_16570.
- Phosphatidate <=> CDP-diacylglycerol. CTP + Phosphatidate <=> Diphosphate + CDP-diacylglycerol (R01799, EC 2.7.7.41). Catalysed by phosphatidate cytidylyltransferase: JHX87_16770.
- UDP-glucose <=> UDP-6-sulfoquinovose. UDP-glucose + Sulfite <=> UDP-6-sulfoquinovose + H2O (R05775, EC 3.13.1.1). Catalysed by UDP-sulfoquinovose synthase: JHX87_01200.
- Choline <=> Betaine aldehyde. Choline + Acceptor <=> Betaine aldehyde + Reduced acceptor (R01025, EC 1.1.99.1). Catalysed by choline dehydrogenase: betA (JHX87_01245).
- D-Glucose 1-phosphate <=> D-Glucose 6-phosphate (R08639, EC 5.4.2.2). Catalysed by phosphoglucomutase: JHX87_16570.
- Hexadecanoic acid <=> Palmitoyl-CoA. ATP + Hexadecanoic acid + CoA <=> AMP + Palmitoyl-CoA + Diphosphate (R01280, EC 6.2.1.3). Catalysed by long-chain-fatty-acid---CoA ligase: JHX87_10220.
- Ubiquinone + NADH + H+ => Ubiquinol + NAD+. Ubiquinone + NADH + H+ + 4 H+ <=> Ubiquinol + NAD+ + 4 H+ (R11945, EC 7.1.1.2). Catalysed by NADH-quinone oxidoreductase subunit F: nuoF (JHX87_00550); NADH-quinone oxidoreductase subunit H: nuoH (JHX87_00580); NADH-quinone oxidoreductase subunit I: nuoI (JHX87_00590); NADH-quinone oxidoreductase subunit K: nuoK (JHX87_00605); NADH-quinone oxidoreductase subunit L: nuoL (JHX87_00610); NADH-quinone oxidoreductase subunit N: nuoN (JHX87_00620).
- D-Ribose 5-phosphate <=> 5-Phospho-alpha-D-ribose 1-diphosphate. ATP + D-Ribose 5-phosphate <=> AMP + 5-Phospho-alpha-D-ribose 1-diphosphate (R01049, EC 2.7.6.1). Catalysed by ribose-phosphate pyrophosphokinase: JHX87_04495.
- 2-Oxoadipate <=> Glutaryl-CoA. 2-Oxoadipate + CoA + NAD+ <=> Glutaryl-CoA + CO2 + NADH + H+ (R01933, EC 1.2.1.-). Catalysed by dihydrolipoyl dehydrogenase: lpdA; 2-oxoglutarate dehydrogenase E2 component (dihydrolipoamide succinyltransferase): odhB.
- Malonyl-[acyl-carrier protein] + Hexadecanoyl-[acp] <=> 3-Oxostearoyl-[acp]. Hexadecanoyl-[acp] + Malonyl-[acyl-carrier protein] <=> 3-Oxostearoyl-[acp] + Acyl-carrier protein + CO2 (R07762, EC 2.3.1.179, 2.3.1.41). Catalysed by 3-oxoacyl-[acyl-carrier-protein] synthase I: fabB; 3-oxoacyl-[acyl-carrier-protein] synthase II: fabF.
- (3R)-3-Hydroxyoctadecanoyl-[acyl-carrier protein] <=> (2E)-Octadecenoyl-[acp]. (3R)-3-Hydroxyoctadecanoyl-[acyl-carrier protein] <=> (2E)-Octadecenoyl-[acp] + H2O (R07764, EC 2.3.1.-, 4.2.1.-). Catalysed by 3-hydroxyacyl-[acyl-carrier-protein] dehydratase: fabZ.
- Retinol <=> Retinal. Retinol + NAD+ <=> Retinal + NADH + H+ (R02124, EC 1.1.1.1). Catalysed by S-(hydroxymethyl)glutathione dehydrogenase / alcohol dehydrogenase: JHX87_12320; alcohol dehydrogenase, propanol-preferring: adhP (JHX87_12585).
- Pantetheine 4'-phosphate <=> Dephospho-CoA. Dephospho-CoA + H2O <=> Pantetheine 4'-phosphate + AMP (R03036, EC 3.6.1.9). Catalysed by nucleoside triphosphate diphosphatase: mazG (JHX87_07350).
- (S)-3-Hydroxybutanoyl-CoA <=> (R)-3-Hydroxybutanoyl-CoA (R03276, EC 5.1.2.3). Catalysed by 3-hydroxyacyl-CoA dehydrogenase / enoyl-CoA hydratase / 3-hydroxybutyryl-CoA epimerase: JHX87_04835.
- (R)-3-Hydroxybutanoyl-CoA <=> Poly-beta-hydroxybutyrate. n (R)-3-Hydroxybutanoyl-CoA <=> Poly-beta-hydroxybutyrate + n CoA (R04254, EC 2.3.1.304). Catalysed by poly[(R)-3-hydroxyalkanoate] polymerase subunit PhaC: JHX87_10205.
- Poly-beta-hydroxybutyrate <=> (R)-3-((R)-3-Hydroxybutanoyloxy)butanoate. Poly-beta-hydroxybutyrate + H2O <=> Poly[(R)-3-hydroxybutanoate]x + (R)-3-((R)-3-Hydroxybutanoyloxy)butanoate (R05118, EC 3.1.1.75). Catalysed by poly(3-hydroxybutyrate) depolymerase: phaZ (JHX87_17625).
- Methylmalonate <=> (R)-Methylmalonyl-CoA. Methylmalonate + CoA + ATP <=> (R)-Methylmalonyl-CoA + AMP + Diphosphate (R03383, EC 6.2.1.-). Catalysed by malonyl-CoA/methylmalonyl-CoA synthetase: JHX87_04275.
- Propanoyl-CoA <=> Enzyme N6-(S-propyldihydrolipoyl)lysine. Propanoyl-CoA + Enzyme N6-(dihydrolipoyl)lysine <=> CoA + Enzyme N6-(S-propyldihydrolipoyl)lysine (R10998, EC 2.3.1.168). Catalysed by 2-oxoisovalerate dehydrogenase E2 component (dihydrolipoyl transacylase): JHX87_06545.
- L-Glutamate <=> L-Glutamine. L-Glutamine + H2O <=> L-Glutamate + Ammonia (R00256, EC 3.5.1.2, 6.3.5.5). Catalysed by carbamoyl-phosphate synthase large subunit: carB; carbamoyl-phosphate synthase small subunit: carA; phosphoribosylformylglycinamidine synthase subunit PurQ / glutaminase: purQ.
- 2-Oxoglutarate <=> L-Glutamate. 2 L-Glutamate + NADP+ <=> L-Glutamine + 2-Oxoglutarate + NADPH + H+ (R00114, EC 1.4.1.13). Catalysed by glutamate synthase (NADPH) large chain: gltB.
- L-Glutamate <=> (S)-1-Pyrroline-5-carboxylate. (S)-1-Pyrroline-5-carboxylate + NAD+ + 2 H2O <=> L-Glutamate + NADH + H+ (R00707, EC 1.2.1.88). Catalysed by RHH-type transcriptional regulator, proline utilization regulon repressor / proline dehydrogenase / delta 1-pyrroline-5-carboxylate dehydrogenase: putA.
- Glyoxylate <=> Glycolate. Glycolate + NADP+ <=> Glyoxylate + NADPH + H+ (R00465, EC 1.1.1.79). Catalysed by glyoxylate/hydroxypyruvate reductase: JHX87_14785.
- (4R)-4-Hydroxy-2-oxoglutarate <=> L-erythro-4-Hydroxyglutamate. L-erythro-4-Hydroxyglutamate + 2-Oxoglutarate <=> (4R)-4-Hydroxy-2-oxoglutarate + L-Glutamate (R05052, EC 2.6.1.1). Catalysed by aspartate aminotransferase: JHX87_13495.
- L-erythro-4-Hydroxyglutamate <=> L-1-Pyrroline-3-hydroxy-5-carboxylate. L-1-Pyrroline-3-hydroxy-5-carboxylate + NAD+ + 2 H2O <=> L-erythro-4-Hydroxyglutamate + NADH + H+ (R04444, EC 1.2.1.88). Catalysed by RHH-type transcriptional regulator, proline utilization regulon repressor / proline dehydrogenase / delta 1-pyrroline-5-carboxylate dehydrogenase: putA.
- L-erythro-4-Hydroxyglutamate <=> L-1-Pyrroline-3-hydroxy-5-carboxylate. L-1-Pyrroline-3-hydroxy-5-carboxylate + NADP+ + 2 H2O <=> L-erythro-4-Hydroxyglutamate + NADPH + H+ (R04445, EC 1.2.1.88). Catalysed by RHH-type transcriptional regulator, proline utilization regulon repressor / proline dehydrogenase / delta 1-pyrroline-5-carboxylate dehydrogenase: putA.
- L-erythro-4-Hydroxyglutamate <=> L-4-Hydroxyglutamate semialdehyde. L-erythro-4-Hydroxyglutamate + NADH + H+ <=> L-4-Hydroxyglutamate semialdehyde + NAD+ + H2O (R05051, EC 1.2.1.88). Catalysed by RHH-type transcriptional regulator, proline utilization regulon repressor / proline dehydrogenase / delta 1-pyrroline-5-carboxylate dehydrogenase: putA.
- (4R)-4-Hydroxy-2-oxoglutarate <=> L-erythro-4-Hydroxyglutamate. D-Aspartate + (4R)-4-Hydroxy-2-oxoglutarate <=> Oxaloacetate + L-erythro-4-Hydroxyglutamate (R05053, EC 2.6.1.21). Catalysed by D-alanine transaminase: JHX87_05085.
